One subsystem of 76857.9 (emmamglass/PATHGENN), a genome-scale metabolic model of Fusobacterium polymorphum: 4 reactions and 5 genes.
The model file names no subsystems; reactions are grouped by the subsystem or pathway that their identifiers have in BiGG, VMH, KEGG or MetaCyc, so a group may be only a fragment of its pathway.
Gene identifiers with a prefix, such as fpei:C4N17_05130, appear to be sequence matches in KEGG and can belong to other species.

1. (S)-3-Hydroxybutanoyl-CoA:NADP+ oxidoreductase, EC 1.1.1.157
   NADPH + H+ + Acetoacetyl-CoA ⇌ (S)-3-Hydroxybutyryl-CoA + NADP  (cytosol)
   Genes: fpei:C4N17_05130

2. Glutaconyl Coenzyme A Decarboxylase, EC 4.1.1.70, 7.2.4.e
   Glutaconyl-1-CoA + H+ → CO2 + Crotonyl-CoA  (cytosol)
   Genes: fpd:CTM68_10285

3. 4-Carboxymuconolactone carboxy-lyase, EC 4.1.1.44
   4-Carboxymuconolactone + H+ → 3-oxoadipate-enol-lactone + CO2  (cytosol)
   Genes: vbc:C5Q97_18630 or ibu:IB211_02732c

4. 2,5-Dihydro-5-oxofuran-2-acetate lyase (decyclizing), EC 5.5.1.1
   cis,cis-Muconate + H+ ⇌ (+)-Muconolactone  (cytosol)
   Genes: rer:RER_54220

Genes: fpei:C4N17_05130, fpd:CTM68_10285, vbc:C5Q97_18630, ibu:IB211_02732c, rer:RER_54220

Subsystem: Benzoate degradation